One subsystem of KBase model GCF_000968535.2, a genome-scale metabolic model of Methylotuvimicrobium alcaliphilum 20Z: 5 reactions and 9 genes.
The model file names no subsystems; reactions are grouped by the subsystem or pathway that their identifiers have in BiGG, VMH, KEGG or MetaCyc, so a group may be only a fragment of its pathway.

reaction | equation | compartment | EC | gene rule | PMID
gamma-L-Glutamyl-L-cysteine:glycine ligase (ADP-forming) | ATP + Glycine + gamma-Glutamylcysteine → ADP + Phosphate + GSH + H+ | cytosol | 6.3.2.3 | MEALZ_RS19055 | -
glutathione gamma-glutamylaminopeptidase | H2O + GSH ⇌ L-Glutamate + Cys-Gly | cytosol | 2.3.2.2, 3.4.19.13 | MEALZ_RS14140 and MEALZ_RS10080 and MEALZ_RS11095 | -
L-Glutamate:L-cysteine gamma-ligase (ADP-forming) | ATP + L-Glutamate + L-Cysteine → ADP + Phosphate + H+ + gamma-Glutamylcysteine | cytosol | 6.3.2.2 | MEALZ_RS13570 | -
L-cysteinylglycine dipeptidase | H2O + Cys-Gly ⇌ Glycine + L-Cysteine | cytosol | 3.4.11.1, 3.4.11.2, 3.4.11.23 | MEALZ_RS14440 or MEALZ_RS03280 or MEALZ_RS19020 | -
glutathione:NADP+ oxidoreductase | NADP + 2 GSH ⇌ NADPH + H+ + Oxidized glutathione | cytosol | 1.6.4.2, 1.8.1.7 | MEALZ_RS05600 | -

Genes: MEALZ_RS19055, MEALZ_RS13570, MEALZ_RS14440, MEALZ_RS03280, MEALZ_RS19020, MEALZ_RS14140, MEALZ_RS10080, MEALZ_RS11095, MEALZ_RS05600

Subsystem: Glutathione metabolism